model_ppu5 (SystemsBioinformatics/pub-data): Indole alkaloid biosynthesis
Organism: Pseudomonas putida KT2440
8 reactions and 1 gene.

1. R00685 (L-Tryptophan<=>Tryptamine+CO2) (005683)
   L-Tryptophan <=> Tryptamine + CO2  (C 00001)
   Genes: PP_2552
   KEGG R00685

2. R05826 (16-Epivellosimine<=>Vellosimine) (009463)
   16-Epivellosimine <=> Vellosimine  (C 00001)
   KEGG R05826

3. R12091 (Dihydrochanoclavine-Ialdehyde+H+<=>6,8-Dimethyl-6,7-didehydroergoline+H2O) (004074)
   Dihydrochanoclavine-I aldehyde + H+ <=> 6,8-Dimethyl-6,7-didehydroergoline + H2O  (C 00001)
   KEGG R12091

4. R12094 (Chanoclavine-Ialdehyde+H+<=>6,8-Dimethyl-6,7,8,9-tetradehydroergoline+H2O) (004087)
   Chanoclavine-I aldehyde + H+ <=> 6,8-Dimethyl-6,7,8,9-tetradehydroergoline + H2O  (C 00001)
   KEGG R12094

5. R05844 (Strictosidineaglycone<=>Dialdehyde) (009319)
   Strictosidine aglycone <=> Dialdehyde  (C 00001)
   KEGG R05844

6. R05845 (Dialdehyde+H+<=>4,21-Dehydrocorynantheinealdehyde+H2O) (009312)
   Dialdehyde + H+ <=> 4,21-Dehydrocorynantheine aldehyde + H2O  (C 00001)
   KEGG R05845

7. R05824 (4,21-Dehydrocorynantheinealdehyde<=>4,21-Dehydrogeissoschizine) (009457)
   4,21-Dehydrocorynantheine aldehyde <=> 4,21-Dehydrogeissoschizine  (C 00001)
   KEGG R05824

8. R05846 (4,21-Dehydrogeissoschizine<=>Cathenamine) (009315)
   4,21-Dehydrogeissoschizine <=> Cathenamine  (C 00001)
   KEGG R05846